AGORA 1.03 Clostridium cellobioparum DSM 1351 = ATCC 15832: Histidine metabolism
Organism: Clostridium cellobioparum DSM 1351 = ATCC 15832
14 reactions and 15 genes.

reaction | equation | compartment | EC | gene rule | PMID
ATPPRT: ATP phosphoribosyltransferase | ATP + 5-Phospho-alpha-D-ribose 1-diphosphate -> Diphosphate + 1-(5-Phosphoribosyl)-ATP | cytosol | 2.4.2.17 | g.240320.CDS.4056 or (unknown gene and g.240320.CDS.4690) | -
PRATPP: phosphoribosyl-ATP pyrophosphatase | H2O + 1-(5-Phosphoribosyl)-ATP -> H+ + Diphosphate + 1-(5-Phosphoribosyl)-AMP | cytosol | 3.6.1.31 | g.240320.CDS.4659 and g.240320.CDS.4659 | -
PRAMPC: phosphoribosyl-AMP cyclohydrolase | H2O + 1-(5-Phosphoribosyl)-AMP -> 1-(5-Phosphoribosyl)-5-[(5-phosphoribosylamino)methylideneamino]imidazole-4-carboxamide | cytosol | 3.5.4.19 | g.240320.CDS.4659 and g.240320.CDS.4659 | -
PRMICI: 1-(5-phosphoribosyl)-5-[(5-phosphoribosylamino)methylideneamino)imidazole-4-carboxamide isomerase | 1-(5-Phosphoribosyl)-5-[(5-phosphoribosylamino)methylideneamino]imidazole-4-carboxamide <-> 5-[(5-phospho-1-deoxyribulos-1-ylamino)methylideneamino]-1-(5-phosphoribosyl)imidazole-4-carboxamide | cytosol | 5.3.1.16 | g.240320.CDS.4711 | -
IG3PS: Imidazole-glycerol-3-phosphate synthase | L-glutamine + 5-[(5-phospho-1-deoxyribulos-1-ylamino)methylideneamino]-1-(5-phosphoribosyl)imidazole-4-carboxamide -> 5-Amino-1-(5-Phospho-D-ribosyl)imidazole-4-carboxamide + D-erythro-1-(Imidazol-4-yl)glycerol 3-phosphate + L-glutamate(1-) + H+ | cytosol | 2.4.2.-, 4.1.3.-, 4.3.2. | g.240320.CDS.4547 and g.240320.CDS.4601 | -
IGPDH: imidazoleglycerol-phosphate dehydratase | D-erythro-1-(Imidazol-4-yl)glycerol 3-phosphate -> H2O + 3-(Imidazol-4-yl)-2-oxopropyl phosphate | cytosol | 4.2.1.19 | g.240320.CDS.4013 or g.240320.CDS.1133 | -
HSTPTr: Histidinol-phosphate aminotransferase (EC 2.6.1.9) | 2-Oxoglutarate + L-Histidinol phosphate <-> L-glutamate(1-) + 3-(Imidazol-4-yl)-2-oxopropyl phosphate | cytosol | 2.6.1.9 | unknown gene and g.240320.CDS.4397 | -
FGLU: formimidoylglutamase | N-Formimidoyl-L-glutamate + H2O + H+ -> Formamide + L-glutamate(1-) | cytosol | 3.5.3.8 | g.240320.CDS.405 | -
HISTP: histidinol-phosphatase | H2O + L-Histidinol phosphate -> L-Histidinol + phosphate | cytosol | 3.1.3.15 | g.240320.CDS.1628 or g.240320.CDS.1551 | -
HISTD: histidinol dehydrogenase | H2O + L-Histidinol + 2 NAD+ -> 3 H+ + L-histidine + 2 NADH | cytosol | 1.1.1.23 | g.240320.CDS.4118 | -
HISD: Histidase | L-histidine -> Ammonium + Urocanate | cytosol | - | g.240320.CDS.4473 | -
HISTDOX: L-histidinol:NAD+ oxidoreductase | L-Histidinol + NAD+ <-> H+ + L-Histidinal + NADH | cytosol | - | g.240320.CDS.4118 or g.240320.CDS.4118 | -
HISTLOX: L-histidinal:NAD+ oxidoreductase | H2O + L-Histidinal + NAD+ -> 2 H+ + L-histidine + NADH | cytosol | - | g.240320.CDS.4118 or g.240320.CDS.4118 | -
IMACTD: Imidazole Acetaldeyde Dehydrogenase | H2O + imidazole-4-acetaldehyde + NAD+ -> 2 H+ + imidazol-4-ylacetate + NADH | cytosol | 1.2.1.3 | g.240320.CDS.2661 | -

Genes: g.240320.CDS.4056, g.240320.CDS.4690, g.240320.CDS.405, g.240320.CDS.4473, g.240320.CDS.4118, g.240320.CDS.1628, g.240320.CDS.1551, g.240320.CDS.4397, g.240320.CDS.4547, g.240320.CDS.4601, g.240320.CDS.4013, g.240320.CDS.1133, g.240320.CDS.2661, g.240320.CDS.4659, g.240320.CDS.4711